# Glutathione metabolism - Synechocystis sp. PCC 6714
KEGG pathway syj00480
Organism: Synechocystis sp. PCC 6714 (Prokaryotes > Bacteria > Cyanobacteriota > Synechocystis)
Genes are placed on KEGG's reference pathway by orthology. The organism may not use every step.
Class: Metabolism > Metabolism of other amino acids

Reactions:
  gamma-L-Glutamyl-L-cysteine => Glutathione. ATP + gamma-L-Glutamyl-L-cysteine + Glycine <=> ADP + Orthophosphate + Glutathione (R00497, EC 6.3.2.3). Catalysed by glutathione synthase: gshB (D082_34490).
  5-Oxoproline => L-Glutamate. ATP + 5-Oxoproline + 2 H2O <=> ADP + Orthophosphate + L-Glutamate (R00251, EC 3.5.2.9). Catalysed by 5-oxoprolinase (ATP-hydrolysing): D082_09750.
  Glutathione => Cys-Gly + L-Glutamate. Glutathione + H2O <=> Cys-Gly + L-Glutamate (R00494, EC 3.4.19.13). Catalysed by gamma-glutamyltranspeptidase / glutathione hydrolase: ggt (D082_33500).
  Cys-Gly => Glycine + L-Cysteine. Cys-Gly + H2O <=> L-Cysteine + Glycine (R00899, EC 3.4.11.1, 3.4.11.2). Catalysed by leucyl aminopeptidase: lap (D082_13510); aminopeptidase N: ape2 (D082_08150).
  Glutathione + L-Amino acid => (5-L-Glutamyl)-L-amino acid + Cys-Gly. Glutathione + L-Amino acid <=> Cys-Gly + (5-L-Glutamyl)-L-amino acid (R01262, EC 2.3.2.2). Catalysed by gamma-glutamyltranspeptidase / glutathione hydrolase: ggt.
  RX + Glutathione => R-S-Glutathione. RX + Glutathione <=> Halide + R-S-Glutathione (R03522, EC 2.5.1.18). Catalysed by glutathione S-transferase: gst (D082_07600), gst1 (D082_15120), D082_22610, D082_30220, D082_50660.
  R-S-Glutathione => R-S-Cysteinylglycine + L-Glutamate. R-S-Glutathione + H2O <=> R-S-Cysteinylglycine + L-Glutamate (R03916, EC 2.3.2.2). Catalysed by gamma-glutamyltranspeptidase / glutathione hydrolase: ggt.
  R-S-Cysteinylglycine => S-Substituted L-cysteine + Glycine. R-S-Cysteinylglycine + H2O <=> S-Substituted L-cysteine + Glycine (R04951, EC 3.4.11.1, 3.4.11.2). Catalysed by leucyl aminopeptidase: lap; aminopeptidase N: ape2.
  NADP+ => NADPH. Isocitrate + NADP+ <=> 2-Oxoglutarate + CO2 + NADPH + H+ (R00267, EC 1.1.1.42). Catalysed by isocitrate dehydrogenase: icd (D082_01380).
  NADP+ => NADPH. 6-Phospho-D-gluconate + NADP+ <=> D-Ribulose 5-phosphate + CO2 + NADPH + H+ (R01528, EC 1.1.1.44). Catalysed by 6-phosphogluconate dehydrogenase: gnd (D082_27060).
  NADP+ => NADPH. beta-D-Glucose 6-phosphate + NADP+ <=> D-Glucono-1,5-lactone 6-phosphate + NADPH + H+ (R02736, EC 1.1.1.363, 1.1.1.49). Catalysed by glucose-6-phosphate 1-dehydrogenase: zwf (D082_30980).
